alpha-Linolenic acid metabolism in Sphingobium sp. SYK-6
Subsystem of Path2Models BMID000000140477, a genome-scale metabolic model of Sphingobium sp. SYK-6. It holds 10 reactions and 10 genes.
The model assigns no subsystems; reactions are grouped by the KEGG pathway of their KEGG reaction, so a group may be only a fragment of its pathway. Arrows are two-way because the pipeline did not curate directions.

1. R07897 (MNXR17656_i), EC 4.2.1.17, 4.2.1.74
   H2O + OPC4-trans-2-enoyl-CoA <=> OPC4-3-hydroxyacyl-CoA  (intracellular)
   Genes: MetaCyc_GI2Q_773_MONOMER or MetaCyc_GI2Q_1614_MONOMER or MetaCyc_GI2Q_2510_MONOMER or MetaCyc_GI2Q_3550_MONOMER
   KEGG R07897

2. R07898 (MNXR17657_i), EC 1.1.1.211, 1.1.1.35
   H(+) + NADH(2-) + OPC4-3-ketoacyl-CoA <=> OPC4-3-hydroxyacyl-CoA + NAD(+)  (intracellular)
   Genes: MetaCyc_GI2Q_323_MONOMER
   KEGG R07898

3. R07890 (MNXR17649_i), EC 1.1.1.211, 1.1.1.35
   H(+) + NADH(2-) + OPC8-3-ketoacyl-CoA <=> OPC8-3-hydroxyacyl-CoA + NAD(+)  (intracellular)
   Genes: MetaCyc_GI2Q_323_MONOMER
   KEGG R07890

4. R07889 (MNXR17648_i), EC 4.2.1.17, 4.2.1.74
   H2O + OPC8-trans-2-enoyl-CoA <=> OPC8-3-hydroxyacyl-CoA  (intracellular)
   Genes: MetaCyc_GI2Q_773_MONOMER or MetaCyc_GI2Q_1614_MONOMER or MetaCyc_GI2Q_2510_MONOMER or MetaCyc_GI2Q_3550_MONOMER
   KEGG R07889

5. R07894 (MNXR17653_i), EC 1.1.1.211, 1.1.1.35
   H(+) + NADH(2-) + OPC6-3-ketoacyl-CoA <=> OPC6-3-hydroxyacyl-CoA + NAD(+)  (intracellular)
   Genes: MetaCyc_GI2Q_323_MONOMER
   KEGG R07894

6. R07893 (MNXR17652_i), EC 4.2.1.17, 4.2.1.74
   H2O + OPC6-trans-2-enoyl-CoA <=> OPC6-3-hydroxyacyl-CoA  (intracellular)
   Genes: MetaCyc_GI2Q_773_MONOMER or MetaCyc_GI2Q_1614_MONOMER or MetaCyc_GI2Q_2510_MONOMER or MetaCyc_GI2Q_3550_MONOMER
   KEGG R07893

7. R07891 (MNXR17650_i), EC 2.3.1.16
   CoA + OPC8-3-ketoacyl-CoA <=> acetyl-CoA(4-) + OPC6-CoA  (intracellular)
   Genes: MetaCyc_GI2Q_2171_MONOMER or MetaCyc_GI2Q_2844_MONOMER
   KEGG R07891

8. R07895 (MNXR17654_i), EC 2.3.1.16
   CoA + OPC6-3-ketoacyl-CoA <=> acetyl-CoA(4-) + OPC4-CoA  (intracellular)
   Genes: MetaCyc_GI2Q_2171_MONOMER or MetaCyc_GI2Q_2844_MONOMER
   KEGG R07895

9. R07899 (MNXR17658_i), EC 2.3.1.16
   CoA + OPC4-3-ketoacyl-CoA <=> acetyl-CoA(4-) + jasmonoyl-CoA  (intracellular)
   Genes: MetaCyc_GI2Q_2171_MONOMER or MetaCyc_GI2Q_2844_MONOMER
   KEGG R07899

10. R07902 (MNXR60559_i), EC 3.1.2.20, 3.2.1.-
   H2O + jasmonoyl-CoA <=> H(+) + CoA + (+)-7-iso-jasmonate  (intracellular)
   Genes: MetaCyc_GI2Q_976_MONOMER or MetaCyc_GI2Q_2430_MONOMER or MetaCyc_GI2Q_3673_MONOMER
   KEGG R07902